Glutathione metabolism in Ligilactobacillus salivarius
Subsystem of Lactobacillus salivarius strain KLA003 (Tjmoutinho/Lactobacillus), a genome-scale metabolic model of Ligilactobacillus salivarius. It holds 4 reactions and 5 genes.
The model file names no subsystems; reactions are grouped by the subsystem or pathway that their identifiers have in BiGG, VMH, KEGG or MetaCyc, so a group may be only a fragment of its pathway.

1. L-cysteinylglycine dipeptidase, EC 3.4.11.1, 3.4.11.2, 3.4.11.23
   H2O + Cys-Gly <-> Glycine + L-Cysteine  (cytosol)
   Genes: 1624__SBML_DOTSSBML_DOT__peg_._1171 or 1624__SBML_DOTSSBML_DOT__peg_._1625

2. L-Glutamate:L-cysteine gamma-ligase (ADP-forming), EC 6.3.2.2
   ATP + L-Glutamate + L-Cysteine -> ADP + Phosphate + H+ + gamma-Glutamylcysteine  (cytosol)
   Genes: 1624__SBML_DOTSSBML_DOT__peg_._885

3. glutathione gamma-glutamylaminopeptidase, EC 2.3.2.2, 3.4.19.13
   L-Glutamate + Cys-Gly -> H2O + GSH  (cytosol)

4. Thiosulfate:thiol sulfurtransferase, EC 2.8.1.3
   2 GSH + H2S2O3 <-> H+ + Sulfite + Oxidized glutathione + H2S  (cytosol)
   Genes: 1624__SBML_DOTSSBML_DOT__peg_._359 or 1624__SBML_DOTSSBML_DOT__peg_._748